Glutathione metabolism in Yarrowia lipolytica
Subsystem of v4.1.2 (Halion1/dFBA-Y.lipo), a genome-scale metabolic model of Yarrowia lipolytica. It holds 23 reactions and 21 genes.

- glutathione disulfide + H+ + NADPH → 2 glutathione + NADP(+) in the mitochondrion. glutathione oxidoreductase (EC 1.8.1.7), encoded by YALI0F21219g and YALI0E18029g. PMID 14672937. KEGG R00115. Reaction included due to orthology with S. cerevisiae gene, added by getModelFromHomology
- isocitrate + NADP(+) → 2-oxoglutarate + CO2 + NADPH in the mitochondrion. isocitrate dehydrogenase (EC 1.1.1.42), encoded by YALI0F04095g. PMID 1989987, 8099357. KEGG R00267. Reaction included due to bidirectional BLAST with S. cerevisiae gene, added by getModelFromHomology
- isocitrate + NADP(+) → 2-oxoglutarate + CO2 + NADPH in the peroxisome. isocitrate dehydrogenase (NADP+), peroxisomal (EC 1.1.1.42), encoded by YALI0F04095g. PMID 9175438. KEGG R00267. Reaction included due to orthology and bidirectional BLAST with S. cerevisiae gene, added by getModelFromHomology
- H+ + ornithine → CO2 + putrescine in the cytoplasm. ornithine decarboxylase (EC 4.1.1.17), encoded by YALI0B11330g. Reaction included due to bidirectional BLAST with S. cerevisiae gene, added by getModelFromHomology
- putrescine + S-adenosylmethioninamine → 5'-S-methyl-5'-thioadenosine + H+ + spermidine in the cytoplasm. spermidine synthase (EC 2.5.1.16), encoded by YALI0E04763g or YALI0E33143g. KEGG R01920.
- S-adenosylmethioninamine + spermidine → 5'-S-methyl-5'-thioadenosine + H+ + spermine in the cytoplasm. spermine synthase (EC 2.5.1.22), encoded by YALI0E04763g or YALI0E33143g. KEGG R02869.
- ADP + TRX1 → dADP + H2O + TRX1 disulphide in the cytoplasm. ribonucleotide reductase (EC 1.17.4.1), encoded by YALI0B03630g or YALI0D03333g or YALI0F31735g. KEGG R02017.
- ADP + TRX1 → dADP + H2O + TRX1 disulphide in the nucleus. ribonucleotide reductase (EC 1.17.4.1), encoded by YALI0B03630g or YALI0D03333g or YALI0F31735g. KEGG R02017.
- CDP + TRX1 → dCDP + H2O + TRX1 disulphide in the cytoplasm. ribonucleotide reductase (EC 1.17.4.1), encoded by YALI0B03630g or YALI0D03333g or YALI0F31735g. KEGG R02024.
- CDP + TRX1 → dCDP + H2O + TRX1 disulphide in the nucleus. ribonucleotide reductase (EC 1.17.4.1), encoded by YALI0B03630g or YALI0D03333g or YALI0F31735g. KEGG R02024.
- GDP + TRX1 → dGDP + H2O + TRX1 disulphide in the cytoplasm. ribonucleotide reductase (EC 1.17.4.1), encoded by YALI0B03630g or YALI0D03333g or YALI0F31735g. KEGG R02019.
- GDP + TRX1 → dGDP + H2O + TRX1 disulphide in the nucleus. ribonucleotide reductase (EC 1.17.4.1), encoded by YALI0B03630g or YALI0D03333g or YALI0F31735g. KEGG R02019.
- H+ + NADPH + TRX1 disulphide → NADP(+) + TRX1 in the mitochondrion. thioredoxin reductase (NADPH) (EC 1.8.1.7, 1.8.1.9), encoded by (YALI0F01496g and YALI0D27126g) or (YALI0F01496g and YALI0E18029g). PMID 15701801. KEGG R02016. Reaction included due to orthology and bidirectional BLAST with S. cerevisiae gene, added by getModelFromHomology, manual curated grRules
- ATP + 2 H2O + 5-oxoproline → ADP + L-glutamate + phosphate in the cytoplasm. 5-oxo-L-proline amidohydrolase (ATP-hydrolysing) (EC 3.5.2.9), encoded by YALI0E02398g. Reaction included from KEGG
- ATP + L-cysteine + L-glutamate → ADP + H+ + L-gamma-glutamyl-L-cysteine + phosphate in the cytoplasm. gamma-glutamylcysteine synthetase (EC 6.3.2.2), encoded by YALI0E30129g. KEGG R00894. Reaction included due to orthology and bidirectional BLAST with S. cerevisiae gene, added by getModelFromHomology
- ATP + L-gamma-glutamyl-L-cysteine + L-glycine → ADP + glutathione + H+ + phosphate in the cytoplasm. glutathione synthetase (EC 6.3.2.3), encoded by YALI0C17831g. KEGG R00497. Reaction included due to orthology and bidirectional BLAST with S. cerevisiae gene, added by getModelFromHomology
- glutathione + L-alanine → L-cysteinylglycine + L-gamma-glutamyl-L-alanine in the cytoplasm. g-glutamyltransferase (EC 2.3.2.2, 3.4.19.13), encoded by YALI0C11363g. Reaction included due to orthology with S. cerevisiae gene, added by getModelFromHomology
- glutathione + H2O ⇌ L-cysteinylglycine + L-glutamate in the cytoplasm. glutathione gamma-glutamylaminopeptidase (EC 3.4.19.13), encoded by YALI0C11363g or YALI0C20669g. Reaction included from KEGG
- 2 glutathione + hydrogen peroxide ⇌ glutathione disulfide + 2 H2O in the cytoplasm. glutathione peridoxase (EC 1.11.1.15, 1.11.1.9), encoded by YALI0C05467g or YALI0E02310g. KEGG R00274. Reaction included due to orthology with S. cerevisiae gene, added by getModelFromHomology
- glutathione disulfide + H+ + NADPH → 2 glutathione + NADP(+) in the cytoplasm. glutathione oxidoreductase (EC 1.8.1.7), encoded by (YALI0C05467g and YALI0E18029g) or (YALI0B13398g and YALI0E18029g). KEGG R00115. Reaction included due to orthology and bidirectional BLAST with S. cerevisiae gene, added by getModelFromHomology, manual curated grRules
- D-glucose 6-phosphate + NADP(+) → 6-O-phosphono-D-glucono-1,5-lactone + H+ + NADPH in the cytoplasm. glucose 6-phosphate dehydrogenase (EC 1.1.1.49), encoded by YALI0E22649g. PMID 2269430. KEGG R00835. Reaction included due to orthology and bidirectional BLAST with S. cerevisiae gene, added by getModelFromHomology
- isocitrate + NADP(+) → 2-oxoglutarate + CO2 + NADPH in the cytoplasm. isocitrate dehydrogenase (NADP) (EC 1.1.1.42), encoded by YALI0F04095g. PMID 9175438. Reaction included due to orthology and bidirectional BLAST with S. cerevisiae gene, added by getModelFromHomology
- 6-phospho-D-gluconate + NADP(+) → CO2 + D-ribulose 5-phosphate + NADPH in the cytoplasm. phosphogluconate dehydrogenase (EC 1.1.1.44), encoded by YALI0B15598g. PMID 24626. KEGG R01528. Reaction included due to orthology and bidirectional BLAST with S. cerevisiae gene, added by getModelFromHomology